Pathway: Metabolic pathways - Lolium rigidum (rigid ryegrass) (part 4 of 11)
KEGG pathway lrd01100
Organism: Lolium rigidum (rigid ryegrass) (Eukaryotes > Plants > Monocots > Grass family)
Genes are placed on KEGG's reference pathway by orthology. The organism may not use every step.

[Ornithine biosynthesis, glutamate => ornithine (module M00028, complete in this genome)]
Step 1: L-Glutamate <=> N-Acetyl-L-glutamate. Acetyl-CoA + L-Glutamate <=> CoA + N-Acetyl-L-glutamate (R00259, EC 2.3.1.1). Catalysed by glutamate N-acetyltransferase / amino-acid N-acetyltransferase: 124697949.
Step 2: N-Acetyl-L-glutamate <=> N-Acetyl-L-glutamate 5-phosphate. ATP + N-Acetyl-L-glutamate <=> ADP + N-Acetyl-L-glutamate 5-phosphate (R02649, EC 2.7.2.8). Catalysed by acetylglutamate kinase: 124678445.
Step 3: N-Acetyl-L-glutamate 5-phosphate <=> N-Acetyl-L-glutamate 5-semialdehyde. Reaction R03443. No gene is listed for this step.
Step 4: N-Acetyl-L-glutamate 5-semialdehyde <=> N-Acetylornithine. N-Acetylornithine + 2-Oxoglutarate <=> N-Acetyl-L-glutamate 5-semialdehyde + L-Glutamate (R02283, EC 2.6.1.11). Catalysed by acetylornithine aminotransferase: 124649248, 124708638.
Step 5: N-Acetylornithine <=> L-Ornithine. N-Acetylornithine + L-Glutamate <=> L-Ornithine + N-Acetyl-L-glutamate (R02282, EC 2.3.1.35). Catalysed by glutamate N-acetyltransferase / amino-acid N-acetyltransferase: 124697949.

[Adenine ribonucleotide biosynthesis, IMP => ADP,ATP (module M00049, complete in this genome)]
Step 1: IMP <=> N6-(1,2-Dicarboxyethyl)-AMP. GTP + IMP + L-Aspartate <=> GDP + Orthophosphate + N6-(1,2-Dicarboxyethyl)-AMP (R01135, EC 6.3.4.4). Catalysed by adenylosuccinate synthase: 124697152, 124697153, 124701567, 124701573.
Step 2: N6-(1,2-Dicarboxyethyl)-AMP <=> AMP. N6-(1,2-Dicarboxyethyl)-AMP <=> Fumarate + AMP (R01083, EC 4.3.2.2). Catalysed by adenylosuccinate lyase: 124681667, 124702348.
Step 3: AMP <=> ADP. ATP + AMP <=> 2 ADP (R00127, EC 2.7.4.3). Catalysed by adenylate kinase: 124670463, 124675014, 124681313, 124683108, 124683209, 124685411, 124691259, 124691304, 124695181, 124695212, 124696034; adenylate kinase: 124654365.
Step 4: ADP <=> ATP. ATP + NDP <=> ADP + Nucleoside triphosphate (R00331, EC 2.7.4.6). Catalysed by nucleoside-diphosphate kinase: 124648080, 124652387, 124654352, 124670324, 124708896.

[Coenzyme A biosynthesis, pantothenate => CoA (module M00120, complete in this genome)]
Step 1: Pantothenate <=> D-4'-Phosphopantothenate. ATP + Pantothenate <=> ADP + D-4'-Phosphopantothenate (R03018, EC 2.7.1.33). Catalysed by type II pantothenate kinase: 124685246.
Step 2: D-4'-Phosphopantothenate <=> (R)-4'-Phosphopantothenoyl-L-cysteine. ATP + D-4'-Phosphopantothenate + L-Cysteine <=> AMP + Diphosphate + (R)-4'-Phosphopantothenoyl-L-cysteine (R04230, EC 6.3.2.51). Catalysed by phosphopantothenate---cysteine ligase (ATP): 124654391.
Step 3: (R)-4'-Phosphopantothenoyl-L-cysteine <=> Pantetheine 4'-phosphate. (R)-4'-Phosphopantothenoyl-L-cysteine <=> Pantetheine 4'-phosphate + CO2 (R03269, EC 4.1.1.36). Catalysed by phosphopantothenoylcysteine decarboxylase: 124661327, 124670922, 124671163, 124703031.
Step 4: Pantetheine 4'-phosphate <=> Dephospho-CoA. ATP + Pantetheine 4'-phosphate <=> Diphosphate + Dephospho-CoA (R03035, EC 2.7.7.3). Catalysed by pantetheine-phosphate adenylyltransferase: 124677326, 124691359.
Step 5: Dephospho-CoA <=> CoA. Reaction R00130. No gene is listed for this step.

[C4-dicarboxylic acid cycle, NADP - malic enzyme type (module M00172, complete in this genome)]
Step 1: Phosphoenolpyruvate <=> Oxaloacetate. Reaction R00345 (124653768, 124658089, 124658931, 124659281, 124660494, 124661280, 124664571, 124691492, 124692117, 124692779), as in step 1 of module M00171.
Step 2: Oxaloacetate <=> (S)-Malate. (S)-Malate + NADP+ <=> Oxaloacetate + NADPH + H+ (R00343, EC 1.1.1.82). Catalysed by malate dehydrogenase (NADP+): 124662766, 124668670.
Step 3: (S)-Malate <=> Pyruvate + CO2. (S)-Malate + NADP+ <=> Pyruvate + CO2 + NADPH + H+ (R00216, EC 1.1.1.40). Catalysed by malate dehydrogenase (oxaloacetate-decarboxylating)(NADP+): 124648984, 124649070, 124658978, 124660211, 124660677, 124661218, 124661349, 124661706.
Step 4: Pyruvate <=> Phosphoenolpyruvate. Reaction R00206 (124706551, 124707823), as in step 8 of module M00171.

[Glycine cleavage system (module M00621, complete in this genome)]
Step 1: Glycine + Lipoylprotein <=> [Protein]-S8-aminomethyldihydrolipoyllysine + CO2 (R03425, EC 1.4.4.2). Catalysed by glycine cleavage system P protein (glycine dehydrogenase): 124660045, 124667198.
Step 2: [Protein]-S8-aminomethyldihydrolipoyllysine + Tetrahydrofolate <=> Dihydrolipoylprotein + 5,10-Methylenetetrahydrofolate + Ammonia (R04125, EC 2.1.2.10). Catalysed by glycine cleavage system T protein (aminomethyltransferase): 124669881, 124679058.
Step 3: Dihydrolipoylprotein <=> Lipoylprotein. Dihydrolipoylprotein + NAD+ <=> Lipoylprotein + NADH + H+ (R03815, EC 1.8.1.4). Catalysed by dihydrolipoyl dehydrogenase: 124646611, 124660301, 124662671, 124662672, 124706791, 124707935.
Step 4: From the substrate of step 2: Glycine + Tetrahydrofolate <=> Ammonia + 5,10-Methylenetetrahydrofolate. Glycine + Tetrahydrofolate + NAD+ <=> 5,10-Methylenetetrahydrofolate + Ammonia + CO2 + NADH + H+ (R01221, EC 1.4.1.27). Catalysed by glycine cleavage system P protein (glycine dehydrogenase): 124660045, 124667198; dihydrolipoyl dehydrogenase: 124646611, 124660301, 124662671, 124662672, 124706791, 124707935; glycine cleavage system T protein (aminomethyltransferase): 124669881, 124679058; glycine cleavage system H protein: 124686500, 124686501, 124705879, 124705890.

[Leucine biosynthesis, 2-oxoisovalerate => 2-oxoisocaproate (module M00432, complete in this genome)]
Step 1: 3-Methyl-2-oxobutanoic acid + Acetyl-CoA <=> alpha-Isopropylmalate. alpha-Isopropylmalate + CoA <=> Acetyl-CoA + 3-Methyl-2-oxobutanoic acid + H2O (R01213, EC 2.3.3.13). Catalysed by 2-isopropylmalate synthase: 124652839, 124653874, 124657617.
Step 2: alpha-Isopropylmalate => (2R,3S)-3-Isopropylmalate. alpha-Isopropylmalate <=> 2-Isopropylmaleate + H2O (R03968, EC 4.2.1.33). Catalysed by 3-isopropylmalate/(R)-2-methylmalate dehydratase large subunit: 124691396; 3-isopropylmalate/(R)-2-methylmalate dehydratase small subunit: 124688000, 124690228. Then: (2R,3S)-3-Isopropylmalate <=> 2-Isopropylmaleate + H2O (R04001, EC 4.2.1.33). Catalysed by 3-isopropylmalate/(R)-2-methylmalate dehydratase large subunit: 124691396; 3-isopropylmalate/(R)-2-methylmalate dehydratase small subunit: 124688000, 124690228.
Step 3: (2R,3S)-3-Isopropylmalate <=> 4-Methyl-2-oxopentanoate. (2R,3S)-3-Isopropylmalate + NAD+ <=> (2S)-2-Isopropyl-3-oxosuccinate + NADH + H+ (R04426, EC 1.1.1.85). Catalysed by 3-isopropylmalate dehydrogenase: 124665856. Then: 4-Methyl-2-oxopentanoate + CO2 <=> (2S)-2-Isopropyl-3-oxosuccinate (R01652). Non-enzymatic.

[Triacylglycerol biosynthesis (module M00089, complete in this genome)]
Step 1: sn-Glycerol 3-phosphate <=> 1-Acyl-sn-glycerol 3-phosphate. sn-Glycerol 3-phosphate + Acyl-CoA <=> 1-Acyl-sn-glycerol 3-phosphate + CoA (R00851, EC 2.3.1.15). Catalysed by glycerol-3-phosphate O-acyltransferase: 124706447; glycerol-3-phosphate O-acyltransferase 3/4: 124675342, 124675716, 124701140, 124701174; glycerol-3-phosphate acyltransferase: 124647755, 124650355, 124650384, 124651202, 124651367, 124659529, 124665075, 124666155, 124666776, 124667252, 124668052, 124668177, 124668256, 124668275, 124671862, 124681763, 124686258, 124688363, 124689406, 124689529, 124689531, 124690694, 124699090, 124699098, 124705710.
Step 2: 1-Acyl-sn-glycerol 3-phosphate <=> Phosphatidate. Phosphatidate + CoA <=> 1-Acyl-sn-glycerol 3-phosphate + Acyl-CoA (R02241, EC 2.3.1.51). Catalysed by 1-acyl-sn-glycerol-3-phosphate acyltransferase: 124708440, 124708667; lysocardiolipin and lysophospholipid acyltransferase: 124649974, 124650088, 124683268, 124683348; lysophospholipid acyltransferase: 124692421, 124693043; lysophosphatidic acid acyltransferase / lysophosphatidylinositol acyltransferase: 124658303, 124699013, 124699014; TAG lipase / steryl ester hydrolase / phospholipase A2 / LPA acyltransferase: 124660607.
Step 3: Phosphatidate <=> 1,2-Diacyl-sn-glycerol. Phosphatidate + H2O <=> 1,2-Diacyl-sn-glycerol + Orthophosphate (R02239, EC 3.1.3.4). Catalysed by phosphatidate phosphatase LPIN: 124702974, 124707610, 124707625.
Step 4: 1,2-Diacyl-sn-glycerol <=> Triacylglycerol. Triacylglycerol + CoA <=> 1,2-Diacyl-sn-glycerol + Acyl-CoA (R02251, EC 2.3.1.20). Catalysed by diacylglycerol O-acyltransferase 1: 124649089, 124649174, 124683676, 124683685; diacylglycerol O-acyltransferase 2, plant: 124692989, 124707940; diacylglycerol O-acyltransferase 3, plant: 124648787, 124708649; diacylglycerol/phytol O-acyltransferase: 124653283, 124659429.

[Phenylalanine biosynthesis, chorismate => arogenate => phenylalanine (module M00910, complete in this genome)]
Step 1: Chorismate <=> Prephenate (R01715, EC 5.4.99.5). Catalysed by chorismate mutase: 124663159, 124663164, 124681954, 124686553, 124686592.
Step 2: Prephenate <=> L-Arogenate. Oxaloacetate + L-Arogenate <=> L-Aspartate + Prephenate (R01731, EC 2.6.1.78). Catalysed by bifunctional aspartate aminotransferase and glutamate/aspartate-prephenate aminotransferase: 124707469. Alternatively: L-Arogenate + 2-Oxoglutarate <=> Prephenate + L-Glutamate (R07276, EC 2.6.1.79). Catalysed by bifunctional aspartate aminotransferase and glutamate/aspartate-prephenate aminotransferase: 124707469.
Step 3: L-Arogenate <=> L-Phenylalanine. L-Arogenate <=> L-Phenylalanine + H2O + CO2 (R00691, EC 4.2.1.51, 4.2.1.91). Catalysed by arogenate/prephenate dehydratase: 124657627, 124657633, 124674265, 124674533, 124676426, 124676560, 124676895, 124677130, 124677304, 124677375, 124677378, 124677476, 124677533, 124678131, 124690376, 124702150, 124706035, 124706042.

[Thiamine salvage pathway, HMP/HET => TMP (module M00899, complete in this genome)]
Step 1: 5-(2-Hydroxyethyl)-4-methylthiazole <=> 4-Methyl-5-(2-phosphooxyethyl)thiazole. ATP + 5-(2-Hydroxyethyl)-4-methylthiazole <=> ADP + 4-Methyl-5-(2-phosphooxyethyl)thiazole (R04448, EC 2.7.1.50). Catalysed by hydroxyethylthiazole kinase: 124692331.
Step 2: New starting compound: 4-Amino-5-hydroxymethyl-2-methylpyrimidine <=> 4-Amino-2-methyl-5-(phosphooxymethyl)pyrimidine. ATP + 4-Amino-5-hydroxymethyl-2-methylpyrimidine <=> ADP + 4-Amino-2-methyl-5-(phosphooxymethyl)pyrimidine (R03471, EC 2.7.1.49). Catalysed by hydroxymethylpyrimidine kinase / phosphomethylpyrimidine kinase / thiamine-phosphate diphosphorylase: 124652811, 124656204.
Step 3: 4-Amino-2-methyl-5-(phosphooxymethyl)pyrimidine <=> 4-Amino-5-hydroxymethyl-2-methylpyrimidine diphosphate. Reaction R04509 (124652811, 124656204), as in step 4 of module M00897.
Step 4: 4-Amino-5-hydroxymethyl-2-methylpyrimidine diphosphate + 4-Methyl-5-(2-phosphooxyethyl)thiazole <=> Thiamin monophosphate. 4-Amino-5-hydroxymethyl-2-methylpyrimidine diphosphate + 4-Methyl-5-(2-phosphooxyethyl)thiazole <=> Diphosphate + Thiamin monophosphate (R03223, EC 2.5.1.3). Catalysed by hydroxymethylpyrimidine kinase / phosphomethylpyrimidine kinase / thiamine-phosphate diphosphorylase: 124652811, 124656204.

[Lutein biosynthesis, plants, lycopene => lutein (module M01040, complete in this genome)]
Step 1: Lycopene <=> delta-Carotene (R06963, EC 5.5.1.18). Catalysed by lycopene epsilon-cyclase: 124659009.
Step 2: delta-Carotene <=> alpha-Carotene (R06962, EC 5.5.1.19). Catalysed by lycopene beta-cyclase: 124691859, 124691905.
Step 3: alpha-Carotene <=> Zeinoxanthin. alpha-Carotene + 2 Reduced ferredoxin + H+ + Oxygen <=> Zeinoxanthin + 2 Oxidized ferredoxin + H2O (R07530, EC 1.14.-.-). Catalysed by beta-ring hydroxylase: 124691020.
Step 4: Zeinoxanthin <=> Lutein. Zeinoxanthin + [Reduced NADPH---hemoprotein reductase] + Oxygen <=> Lutein + [Oxidized NADPH---hemoprotein reductase] + H2O (R07531, EC 1.14.14.158). Catalysed by carotenoid epsilon hydroxylase: 124706203.

[Zeaxanthin biosynthesis, lycopene => beta-carotene => zeaxanthin (module M01045, complete in this genome)]
Step 1: Lycopene <=> gamma-Carotene (R05341, EC 5.5.1.19). Catalysed by lycopene beta-cyclase: 124691859, 124691905.
Step 2: gamma-Carotene <=> beta-Carotene (R03824, EC 5.5.1.19). Catalysed by lycopene beta-cyclase: 124691859, 124691905.
Step 3: beta-Carotene => beta-Cryptoxanthin. beta-Carotene + 2 Reduced ferredoxin + H+ + Oxygen <=> beta-Cryptoxanthin + 2 Oxidized ferredoxin + H2O (R07558, EC 1.14.-.-). Catalysed by beta-ring hydroxylase: 124691020.
Step 4: beta-Cryptoxanthin => Zeaxanthin. beta-Cryptoxanthin + 2 Reduced ferredoxin + H+ + Oxygen <=> Zeaxanthin + 2 Oxidized ferredoxin + H2O (R07559, EC 1.14.-.-). Catalysed by beta-ring hydroxylase: 124691020.

[GABA (gamma-Aminobutyrate) shunt (module M00027, complete in this genome)]
Step 1: L-Glutamate <=> 4-Aminobutanoate. L-Glutamate <=> 4-Aminobutanoate + CO2 (R00261, EC 4.1.1.15). Catalysed by glutamate decarboxylase: 124674525, 124674773, 124677549, 124692522, 124697462, 124701507, 124704118.
Step 2: 4-Aminobutanoate <=> Succinate semialdehyde. 4-Aminobutanoate + Pyruvate <=> Succinate semialdehyde + L-Alanine (R10178, EC 2.6.1.96). Catalysed by 4-aminobutyrate---pyruvate transaminase: 124672326, 124674217, 124689175.
Step 3: Succinate semialdehyde <=> Succinate. Succinate semialdehyde + NAD+ + H2O <=> Succinate + NADH + H+ (R00713, EC 1.2.1.24). Catalysed by succinate-semialdehyde dehydrogenase, mitochondrial: 124687068, 124689778.

[C10-C20 isoprenoid biosynthesis, bacteria (module M00364, complete in this genome)]
Step 1: Dimethylallyl diphosphate + Isopentenyl diphosphate <=> Geranyl diphosphate. Dimethylallyl diphosphate + Isopentenyl diphosphate <=> Diphosphate + Geranyl diphosphate (R01658, EC 2.5.1.1). Catalysed by farnesyl diphosphate synthase: 124665164, 124666269, 124670806, 124675344, 124707206; geranylgeranyl diphosphate synthase, type II: 124649315, 124649570, 124656235, 124663005, 124668033, 124673819, 124676890, 124687414, 124688044, 124698668, 124707791; geranyl diphosphate synthase: 124654759, 124655430, 124664534, 124681993, 124692555.
Step 2: Geranyl diphosphate + Isopentenyl diphosphate <=> trans,trans-Farnesyl diphosphate. Geranyl diphosphate + Isopentenyl diphosphate <=> Diphosphate + trans,trans-Farnesyl diphosphate (R02003, EC 2.5.1.10). Catalysed by farnesyl diphosphate synthase: 124665164, 124666269, 124670806, 124675344, 124707206; geranylgeranyl diphosphate synthase, type II: 124649315, 124649570, 124656235, 124663005, 124668033, 124673819, 124676890, 124687414, 124688044, 124698668, 124707791.
Step 3: trans,trans-Farnesyl diphosphate + Isopentenyl diphosphate <=> Geranylgeranyl diphosphate. trans,trans-Farnesyl diphosphate + Isopentenyl diphosphate <=> Diphosphate + Geranylgeranyl diphosphate (R02061, EC 2.5.1.29). Catalysed by geranylgeranyl diphosphate synthase, type II: 124649315, 124649570, 124656235, 124663005, 124668033, 124673819, 124676890, 124687414, 124688044, 124698668, 124707791.

[Acylglycerol degradation (module M00098, complete in this genome)]
Step 1: Triacylglycerol <=> 1,2-Diacyl-sn-glycerol. Triacylglycerol + H2O <=> 1,2-Diacyl-sn-glycerol + Fatty acid (R02250, EC 3.1.1.3). Catalysed by TAG lipase / steryl ester hydrolase / phospholipase A2 / LPA acyltransferase: 124660607.
Step 2: 1,2-Diacyl-sn-glycerol <=> 1-Acylglycerol. 1,2-Diacyl-sn-glycerol + H2O <=> 1-Acylglycerol + Fatty acid (R02687, EC 3.1.1.3). Catalysed by TAG lipase / steryl ester hydrolase / phospholipase A2 / LPA acyltransferase: 124660607.
Step 3: 1-Acylglycerol <=> Glycerol. 1-Acylglycerol + H2O <=> Glycerol + Fatty acid (R01351, EC 3.1.1.23). Catalysed by acylglycerol lipase: 124652857, 124652901, 124663042, 124666513, 124672696, 124673128, 124678198, 124696221, 124704120, 124704127.

[Sphingosine biosynthesis (module M00099, complete in this genome)]
Step 1: Palmitoyl-CoA <=> 3-Dehydrosphinganine. Palmitoyl-CoA + L-Serine <=> 3-Dehydrosphinganine + CoA + CO2 (R01281, EC 2.3.1.50). Catalysed by serine palmitoyltransferase: 124659934, 124661510, 124661523, 124661544, 124661635, 124663340, 124665868, 124697620.
Step 2: 3-Dehydrosphinganine <=> Sphinganine. Sphinganine + NADP+ <=> 3-Dehydrosphinganine + NADPH + H+ (R02978, EC 1.1.1.102). Catalysed by 3-dehydrosphinganine reductase: 124688123.
Step 3: Sphinganine <=> Dihydroceramide. Reaction R06517. No gene is listed for this step.
Step 4: Dihydroceramide <=> N-Acylsphingosine. Reaction R06519. No gene is listed for this step.
Step 5: N-Acylsphingosine <=> Sphingosine. N-Acylsphingosine + H2O <=> Fatty acid + Sphingosine (R01494, EC 3.5.1.23). Catalysed by neutral ceramidase: 124660379.

[Assimilatory nitrate reduction, nitrate => ammonia (module M00531, complete in this genome)]
Step 1: Nitrate <=> Nitrite. Nitrite + NAD+ + H2O <=> Nitrate + NADH + H+ (R00794, EC 1.7.1.1, 1.7.1.2). Catalysed by nitrate reductase (NAD(P)H): 124673724, 124688457. Alternatively: Nitrite + NADP+ + H2O <=> Nitrate + NADPH + H+ (R00796, EC 1.7.1.2, 1.7.1.3). Catalysed by nitrate reductase (NAD(P)H): 124673724, 124688457.
Step 2: Nitrite <=> Ammonia. Ammonia + 2 H2O + 6 Oxidized ferredoxin <=> Nitrite + 6 Reduced ferredoxin + 6 H+ (R00790, EC 1.7.7.1). Catalysed by ferredoxin-nitrite reductase: 124693243.

[Pectin degradation (module M00081, complete in this genome)]
Step 1: Pectin <=> Pectate. Pectin + n H2O <=> n Methanol + Pectate (R02362, EC 3.1.1.11). Catalysed by pectinesterase: 124648022, 124649866, 124649881, 124656018, 124663082, 124663149, 124669946, 124672453, 124673411, 124678449, 124681058, 124681871, 124682450, 124688968, 124697176.
Step 2: Pectate <=> Digalacturonate. Pectate + H2O <=> Digalacturonate + Pectate (R02360, EC 3.2.1.15). Catalysed by polygalacturonase: 124647456, 124664034, 124695243, 124697550, 124700301, 124700955, 124706393.
Step 3: Digalacturonate <=> D-Galacturonate. Digalacturonate + H2O <=> 2 D-Galacturonate (R07413, EC 3.2.1.67). Catalysed by galacturan 1,4-alpha-galacturonidase: 124683924, 124683928.

[Arginine biosynthesis, ornithine => arginine (module M00844, complete in this genome)]
Step 1: Carbamoyl phosphate + L-Ornithine <=> L-Citrulline. Carbamoyl phosphate + L-Ornithine <=> Orthophosphate + L-Citrulline (R01398, EC 2.1.3.3). Catalysed by ornithine carbamoyltransferase: 124692949.
Step 2: L-Citrulline + L-Aspartate <=> N-(L-Arginino)succinate. ATP + L-Citrulline + L-Aspartate <=> AMP + Diphosphate + N-(L-Arginino)succinate (R01954, EC 6.3.4.5). Catalysed by argininosuccinate synthase: 124706666.
Step 3: N-(L-Arginino)succinate <=> L-Arginine + Fumarate. N-(L-Arginino)succinate <=> Fumarate + L-Arginine (R01086, EC 4.3.2.1). Catalysed by argininosuccinate lyase: 124657868, 124658445, 124698070, 124702226.

[Sulfoquinovosyldiacylglycerol (SQDG) biosynthesis, glucose-1P => SQDG (module M01048, complete in this genome)]
Step 1: D-Glucose 1-phosphate <=> UDP-glucose. Reaction R00289 (124691605, 124647260, 124648716), as in step 1 of module M00854.
Step 2: UDP-glucose <=> UDP-6-sulfoquinovose. UDP-glucose + Sulfite <=> UDP-6-sulfoquinovose + H2O (R05775, EC 3.13.1.1). Catalysed by UDP-sulfoquinovose synthase: 124707042.
Step 3: UDP-6-sulfoquinovose + 1,2-Diacyl-sn-glycerol <=> Sulfoquinovosyldiacylglycerol. UDP-6-sulfoquinovose + 1,2-Diacyl-sn-glycerol <=> Sulfoquinovosyldiacylglycerol + UDP (R06867). Catalysed by sulfoquinovosyltransferase: 124666140, 124669931, 124674320, 124702002, 124702052.

[Cysteine biosynthesis, serine => cysteine (module M00021, complete in this genome)]
Step 1: L-Serine <=> O-Acetyl-L-serine. L-Serine + Acetyl-CoA <=> O-Acetyl-L-serine + CoA (R00586, EC 2.3.1.30). Catalysed by serine O-acetyltransferase: 124649785, 124664944, 124694561.
Step 2: O-Acetyl-L-serine + Hydrogen sulfide <=> L-Cysteine. O-Acetyl-L-serine + Hydrogen sulfide <=> L-Cysteine + Acetate (R00897, EC 2.5.1.47). Catalysed by cysteine synthase: 124659550, 124669416, 124685058, 124701801, 124701817, 124705917; L-3-cyanoalanine synthase/ cysteine synthase: 124654280, 124682296.

[Inositol phosphate metabolism, Ins(1,3,4)P3 => phytate (module M00132, complete in this genome)]
Step 1: 1D-myo-Inositol 1,3,4-trisphosphate <=> 1D-myo-Inositol 1,3,4,6-tetrakisphosphate. ATP + 1D-myo-Inositol 1,3,4-trisphosphate <=> ADP + 1D-myo-Inositol 1,3,4,6-tetrakisphosphate (R03429, EC 2.7.1.159). Catalysed by inositol-1,3,4-trisphosphate 5/6-kinase / inositol-tetrakisphosphate 1-kinase: 124656745, 124657926, 124670877; inositol-1,3,4-trisphosphate 5/6-kinase: 124653812.
Step 2: 1D-myo-Inositol 1,3,4,6-tetrakisphosphate <=> 1D-myo-Inositol 1,3,4,5,6-pentakisphosphate. Reaction R03478. No gene is listed for this step.
Step 3: 1D-myo-Inositol 1,3,4,5,6-pentakisphosphate <=> Phytic acid. Phytic acid + ADP <=> 1D-myo-Inositol 1,3,4,5,6-pentakisphosphate + ATP (R05202, EC 2.7.1.158). Catalysed by inositol-pentakisphosphate 2-kinase: 124676650, 124690362.

[Polyamine biosynthesis, arginine => ornithine => putrescine (module M00134, complete in this genome)]
Step 1: L-Arginine <=> L-Ornithine. L-Arginine + H2O <=> L-Ornithine + Urea (R00551, EC 3.5.3.1). Catalysed by arginase: 124673848, 124677651.
Step 2: L-Ornithine <=> Putrescine. L-Ornithine <=> Putrescine + CO2 (R00670, EC 4.1.1.17). Catalysed by ornithine decarboxylase: 124649304.

[Flavonoid biosynthesis, naringenin => pelargonidin (module M00138, complete in this genome)]
Step 1: Naringenin <=> Dihydrokaempferol. Naringenin + 2-Oxoglutarate + Oxygen <=> Dihydrokaempferol + Succinate + CO2 (R02444, EC 1.14.11.9). Catalysed by naringenin 3-dioxygenase: 124677615.
Step 2: Dihydrokaempferol <=> cis-3,4-Leucopelargonidin. Reaction R03123. No gene is listed for this step.
Step 3: cis-3,4-Leucopelargonidin <=> Pelargonidin. cis-3,4-Leucopelargonidin + 2-Oxoglutarate + Oxygen <=> Pelargonidin + Succinate + CO2 + 2 H2O (R04276, EC 1.14.20.4). Catalysed by anthocyanidin synthase: 124664469.

[Glutathione biosynthesis, glutamate => glutathione (module M00118, complete in this genome)]
Step 1: L-Glutamate <=> gamma-L-Glutamyl-L-cysteine. ATP + L-Glutamate + L-Cysteine <=> ADP + Orthophosphate + gamma-L-Glutamyl-L-cysteine (R00894, EC 6.3.2.2). Catalysed by glutamate---cysteine ligase: 124706655, 124707429.
Step 2: gamma-L-Glutamyl-L-cysteine <=> Glutathione. ATP + gamma-L-Glutamyl-L-cysteine + Glycine <=> ADP + Orthophosphate + Glutathione (R00497, EC 6.3.2.3). Catalysed by glutathione synthase: 124653891.

[Sphingosine degradation (module M00100, complete in this genome)]
Step 1: Sphingosine <=> Sphingosine 1-phosphate. Sphingosine + ATP <=> Sphingosine 1-phosphate + ADP (R01926, EC 2.7.1.91). Catalysed by sphingosine kinase: 124677418, 124678016.
Step 2: Sphingosine 1-phosphate <=> Ethanolamine phosphate. Sphingosine 1-phosphate <=> Ethanolamine phosphate + Hexadecenal (R06516, EC 4.1.2.27). Catalysed by sphinganine-1-phosphate aldolase: 124693221.

[Phosphatidylethanolamine (PE) biosynthesis, ethanolamine => PE (module M00092, complete in this genome)]
Step 1: Ethanolamine <=> Ethanolamine phosphate. ATP + Ethanolamine <=> ADP + Ethanolamine phosphate (R01468, EC 2.7.1.82). Catalysed by ethanolamine kinase: 124657039; choline/ethanolamine kinase: 124659387.
Step 2: Ethanolamine phosphate <=> CDP-ethanolamine. CTP + Ethanolamine phosphate <=> Diphosphate + CDP-ethanolamine (R02038, EC 2.7.7.14). Catalysed by ethanolamine-phosphate cytidylyltransferase: 124703265.
Step 3: CDP-ethanolamine <=> Phosphatidylethanolamine. Reaction R02057. No gene is listed for this step.

[UDP-GlcNAc biosynthesis, eukaryotes, Fru-6P => UDP-GlcNAc (module M00892, complete in this genome)]
Step 1: D-Fructose 6-phosphate <=> D-Glucosamine 6-phosphate. L-Glutamine + D-Fructose 6-phosphate <=> L-Glutamate + D-Glucosamine 6-phosphate (R00768, EC 2.6.1.16). Catalysed by glutamine---fructose-6-phosphate transaminase (isomerizing): 124652445, 124653684, 124699228, 124699253.
Step 2: D-Glucosamine 6-phosphate <=> N-Acetyl-D-glucosamine 6-phosphate. Acetyl-CoA + D-Glucosamine 6-phosphate <=> CoA + N-Acetyl-D-glucosamine 6-phosphate (R02058, EC 2.3.1.4). Catalysed by glucosamine-phosphate N-acetyltransferase: 124657189.
Step 3: N-Acetyl-D-glucosamine 6-phosphate <=> N-Acetyl-alpha-D-glucosamine 1-phosphate. Reaction R08193. No gene is listed for this step.
Step 4: N-Acetyl-alpha-D-glucosamine 1-phosphate <=> UDP-N-acetyl-alpha-D-glucosamine. Reaction R00416. No gene is listed for this step.

[GDP-Man biosynthesis, Man => GDP-Man (module M01015, complete in this genome)]
Step 1: D-Mannose <=> D-Mannose 6-phosphate. ATP + D-Mannose <=> ADP + D-Mannose 6-phosphate (R01326, EC 2.7.1.1). Catalysed by hexokinase: 124648059, 124648989, 124649061, 124654399, 124658906, 124659293, 124665661, 124673289, 124682621, 124706838.
Step 2: D-Mannose 6-phosphate <=> D-Mannose 1-phosphate (R01818, EC 5.4.2.8). Catalysed by phosphomannomutase: 124673835.
Step 3: D-Mannose 1-phosphate <=> GDP-mannose. Reaction R00885. No gene is listed for this step.

[Assimilatory sulfate reduction, plants, sulfate => H2S (module M00987, complete in this genome)]
Step 1: Sulfate <=> Adenylyl sulfate. ATP + Sulfate <=> Diphosphate + Adenylyl sulfate (R00529, EC 2.7.7.4). Catalysed by 3'-phosphoadenosine 5'-phosphosulfate synthase: 124672134, 124679324, 124697479, 124704285.
Step 2: Adenylyl sulfate <=> Sulfite. AMP + Sulfite + Glutathione disulfide <=> Adenylyl sulfate + 2 Glutathione (R05717, EC 1.8.4.9). Catalysed by adenylyl-sulfate reductase (glutathione): 124670460.
Step 3: Sulfite <=> Hydrogen sulfide. Reaction R00859. No gene is listed for this step.

[Reductive pentose phosphate cycle (Calvin cycle) (module M00165, partly present)]
Step 1: CO2 + D-Ribulose 1,5-bisphosphate <=> 3-Phospho-D-glycerate. D-Ribulose 1,5-bisphosphate + CO2 + H2O <=> 2 3-Phospho-D-glycerate (R00024, EC 4.1.1.39). Catalysed by ribulose-bisphosphate carboxylase small chain: 124669534, 124670048, 124673773, 124674361, 124674363, 124674364, 124674365, 124675839, 124675841, 124676410, 124678806, 124679485, 124701867, 124701927.
Step 2: 3-Phospho-D-glycerate <=> 3-Phospho-D-glyceroyl phosphate. Reaction R01512 (124691184, 124701515, 124706468, 124707400, 124707411), as in step 7 of module M00001.
Step 3: 3-Phospho-D-glyceroyl phosphate <=> D-Glyceraldehyde 3-phosphate. Reaction R01061 (124668182, 124689689, 124689764, 124690560, 124691771, 124692701, 124692705, 124700278), as in step 6 of module M00001. Alternatively: Reaction R01063 (124673959, 124701300), as in step 6 of module M00001.
Step 4: D-Glyceraldehyde 3-phosphate <=> Glycerone phosphate. Reaction R01015 (124651686, 124660956, 124661565), as in step 5 of module M00001.
Step 5: D-Glyceraldehyde 3-phosphate + Glycerone phosphate <=> D-Fructose 1,6-bisphosphate. Reaction R01068 (124652295, 124661333, 124661370, 124668502, 124695913, 124703372, 124703591), as in step 4 of module M00001.
Step 6: D-Fructose 1,6-bisphosphate <=> D-Fructose 6-phosphate. Reaction R00762 (124650242, 124659325, 124659446, 124699870, 124700044, 124702029, 124702039, 124707489), as in step 8 of module M00003.
Step 7: D-Fructose 6-phosphate + D-Glyceraldehyde 3-phosphate <=> D-Erythrose 4-phosphate + D-Xylulose 5-phosphate. Reaction R01067 (124677819, 124684992, 124685019, 124699583), as in step 1 of module M00007.
Step 8: D-Erythrose 4-phosphate + Glycerone phosphate <=> Sedoheptulose 1,7-bisphosphate. Sedoheptulose 1,7-bisphosphate <=> Glycerone phosphate + D-Erythrose 4-phosphate (R01829, EC 4.1.2.13). Catalysed by fructose-bisphosphate aldolase, class I: 124652295, 124661333, 124661370, 124668502, 124695913, 124703372, 124703591.
Step 9: From the product of step 7: D-Erythrose 4-phosphate + D-Fructose 6-phosphate <=> Sedoheptulose 7-phosphate + D-Glyceraldehyde 3-phosphate. Reaction R08575 (124664362, 124665883, 124687112), as in step 2 of module M00007.
Step 10: From the product of step 8: Sedoheptulose 1,7-bisphosphate <=> Sedoheptulose 7-phosphate. Sedoheptulose 1,7-bisphosphate + H2O <=> Sedoheptulose 7-phosphate + Orthophosphate (R01845, EC 3.1.3.37). Catalysed by sedoheptulose-bisphosphatase: 124667128, 124667414.
Step 11: Sedoheptulose 7-phosphate + D-Glyceraldehyde 3-phosphate <=> D-Ribose 5-phosphate + D-Xylulose 5-phosphate. Reaction R01641 (124677819, 124684992, 124685019, 124699583), as in step 3 of module M00007.
Step 12: D-Ribose 5-phosphate <=> D-Ribulose 5-phosphate. Reaction R01056 (124670484, 124674999, 124678408, 124702824, 124704451), as in step 5 of module M00007.
Step 13: From the product of step 11: D-Xylulose 5-phosphate <=> D-Ribulose 5-phosphate. Reaction R01529 (124651417, 124652074, 124701541), as in step 4 of module M00007.
Step 14: D-Ribulose 5-phosphate <=> D-Ribulose 1,5-bisphosphate. ATP + D-Ribulose 5-phosphate <=> ADP + D-Ribulose 1,5-bisphosphate (R01523, EC 2.7.1.19). Catalysed by phosphoribulokinase: 124692923.

[Photorespiration (module M00532, partly present)]
Step 1: D-Ribulose 1,5-bisphosphate <=> 2-Phosphoglycolate + 3-Phospho-D-glycerate. D-Ribulose 1,5-bisphosphate + Oxygen <=> 3-Phospho-D-glycerate + 2-Phosphoglycolate (R03140, EC 4.1.1.39). Catalysed by ribulose-bisphosphate carboxylase small chain: 124669534, 124670048, 124673773, 124674361, 124674363, 124674364, 124674365, 124675839, 124675841, 124676410, 124678806, 124679485, 124701867, 124701927.
Step 2: 2-Phosphoglycolate <=> Glycolate. 2-Phosphoglycolate + H2O <=> Glycolate + Orthophosphate (R01334, EC 3.1.3.18). Catalysed by phosphoglycolate phosphatase: 124653929, 124654931, 124673680, 124701892.
Step 3: Glycolate + Oxygen <=> Glyoxylate + Hydrogen peroxide (R00475, EC 1.1.3.15). Catalysed by (S)-2-hydroxy-acid oxidase: 124670116, 124670410, 124673803, 124673844, 124674689, 124704474, 124704498.
Step 4: Hydrogen peroxide => Oxygen. 2 Hydrogen peroxide <=> Oxygen + 2 H2O (R00009, EC 1.11.1.6). Catalysed by catalase: 124691473, 124691596, 124701312, 124701321, 124702128, 124702142.
Step 5: From the product of step 3: Glyoxylate + L-Glutamate <=> 2-Oxoglutarate + Glycine. Glycine + 2-Oxoglutarate <=> Glyoxylate + L-Glutamate (R00372, EC 2.6.1.4, 2.6.1.44). Catalysed by alanine-glyoxylate transaminase / (R)-3-amino-2-methylpropionate-pyruvate transaminase: 124695970, 124698211, 124698310, 124701555, 124706803, 124707676; alanine-glyoxylate transaminase / serine-glyoxylate transaminase / serine-pyruvate transaminase: 124691907, 124694910; glutamate--glyoxylate aminotransferase: 124673839, 124674655.
Alternative to step 5: Glyoxylate <=> Glycine. L-Alanine + Glyoxylate <=> Pyruvate + Glycine (R00369, EC 2.6.1.44). Catalysed by alanine-glyoxylate transaminase / (R)-3-amino-2-methylpropionate-pyruvate transaminase: 124695970, 124698211, 124698310, 124701555, 124706803, 124707676; alanine-glyoxylate transaminase / serine-glyoxylate transaminase / serine-pyruvate transaminase: 124691907, 124694910; glutamate--glyoxylate aminotransferase: 124673839, 124674655.
Step 6: Glycine <=> L-Serine. 5,10-Methylenetetrahydrofolate + Glycine + H2O <=> Tetrahydrofolate + L-Serine (R00945, EC 2.1.2.1). Catalysed by glycine hydroxymethyltransferase: 124661720, 124661931, 124702789, 124704271, 124706993.
Step 7: L-Serine + Glyoxylate <=> Hydroxypyruvate + Glycine (R00588, EC 2.6.1.45). Catalysed by alanine-glyoxylate transaminase / serine-glyoxylate transaminase / serine-pyruvate transaminase: 124691907, 124694910.
Step 8: Hydroxypyruvate <=> D-Glycerate. D-Glycerate + NAD+ <=> Hydroxypyruvate + NADH + H+ (R01388, EC 1.1.1.29, 1.1.1.81). Catalysed by glycerate dehydrogenase: 124691388, 124691523; glyoxylate/hydroxypyruvate reductase: 124664044, 124672842, 124673059, 124673063, 124673064, 124673318, 124673320, 124673473, 124674111, 124674112, 124674704, 124675854, 124676807, 124678688, 124678707, 124679018, 124686919. Alternatively: D-Glycerate + NADP+ <=> Hydroxypyruvate + NADPH + H+ (R01392, EC 1.1.1.79, 1.1.1.81). Catalysed by glyoxylate/hydroxypyruvate reductase: 124664044, 124672842, 124673059, 124673063, 124673064, 124673318, 124673320, 124673473, 124674111, 124674112, 124674704, 124675854, 124676807, 124678688, 124678707, 124679018, 124686919; glyoxylate/succinic semialdehyde reductase: 124665867, 124692083, 124692410.
Step 9: D-Glycerate <=> 3-Phospho-D-glycerate. ATP + D-Glycerate <=> ADP + 3-Phospho-D-glycerate (R01514, EC 2.7.1.31). Catalysed by D-glycerate 3-kinase: 124659971, 124660138.
Step 10: From the product of step 7: Glycine <=> Ammonia. Reaction R01221 (124660045, 124667198, 124646611, 124660301, 124662671, 124662672, 124706791, 124707935, 124669881, 124679058, 124686500, 124686501, 124705879, 124705890), as in step 4 of module M00621.

[Pentose phosphate pathway (Pentose phosphate cycle) (module M00004, partly present)]
Step 1: beta-D-Glucose 6-phosphate <=> D-Glucono-1,5-lactone 6-phosphate. beta-D-Glucose 6-phosphate + NADP+ <=> D-Glucono-1,5-lactone 6-phosphate + NADPH + H+ (R02736, EC 1.1.1.363, 1.1.1.49). Catalysed by glucose-6-phosphate 1-dehydrogenase: 124674284. Alternatively: beta-D-Glucose 6-phosphate + NAD+ <=> D-Glucono-1,5-lactone 6-phosphate + NADH + H+ (R10907, EC 1.1.1.363). Catalysed by glucose-6-phosphate 1-dehydrogenase: 124674284.
Step 2: D-Glucono-1,5-lactone 6-phosphate <=> 6-Phospho-D-gluconate. D-Glucono-1,5-lactone 6-phosphate + H2O <=> 6-Phospho-D-gluconate (R02035, EC 3.1.1.31). Catalysed by 6-phosphogluconolactonase: 124652621, 124654664.
Step 3: 6-Phospho-D-gluconate <=> D-Ribulose 5-phosphate. Reaction R01528 or R10221. No gene is listed for this step.
